Path2Models BMID000000142449: Xylene degradation
Organism: Staphylococcus aureus subsp. aureus HO 5096 0412
2 reactions and 2 genes.
The model assigns no subsystems; reactions are grouped by the KEGG pathway of their KEGG reaction, so a group may be only a fragment of its pathway. Arrows are two-way because the pipeline did not curate directions.

1. acetaldehyde:NAD+ oxidoreductase (CoA-acetylating), EC 1.2.1.10
   H(+) + NADH(2-) + acetyl-CoA(4-) <-> CoA + acetaldehyde + NAD(+)  (intracellular)
   Genes: SAEMRSA15_01130

2. 2-Hydroxy-5-methyl-cis,cis-muconate 2-Oxo-5-methyl-cis-muconate isomerase, EC 5.3.2.-
   2-Hydroxy-5-methyl-cis,cis-muconate <-> 5-methyl-2-oxo-3-hexene-1,6-dioate  (intracellular)
   Genes: SAEMRSA15_12110